factor 420 biosynthesis II (mycobacteria) in an organism or community that the file does not name
Subsystem of ccme_p (ZOROLOLO/Chroococcidiopsis_GEM), a genome-scale metabolic model of an organism or community that the file does not name. It holds 3 reactions and 2 genes.

- H2O + 2 S-Adenosyl-L-methionine + p-hydroxyphenylpyruvate + 4--1-D-Ribitylamino-5-aminouracil => 2 H+ + NH3 + 2 L-Methionine + Oxalate + 2 5'-Deoxyadenosine + 7,8-didemethyl-8-hydroxy-5-deazariboflavin in the cytosol. 4-hydroxyphenylpyruvate:5-amino-6-(D-ribitylamino)uracil 4-hydroxybenzyltransferase (EC 2.5.1.147), encoded by NZ_CP083761_1_2974 or NZ_CP083761_1_5267.
- S-Adenosyl-L-methionine + L-Tyrosine + 4--1-D-Ribitylamino-5-aminouracil => 2 H+ + L-Methionine + 5'-Deoxyadenosine + Iminoglycine + 1-({5-amino-5-[(4-hydroxyphenyl)methyl]-2,6-dioxo-1,2,5,6-tetrahydropyrimidin-4-yl}amino)-1-deoxy-D-ribitol in the cytosol. rxn42355_c0 (EC 2.5.1.147), encoded by NZ_CP083761_1_2974 or NZ_CP083761_1_5267.
- S-Adenosyl-L-methionine + 1-({5-amino-5-[(4-hydroxyphenyl)methyl]-2,6-dioxo-1,2,5,6-tetrahydropyrimidin-4-yl}amino)-1-deoxy-D-ribitol => NH3 + L-Methionine + 5'-Deoxyadenosine + 7,8-didemethyl-8-hydroxy-5-deazariboflavin in the cytosol. rxn43368_c0 (EC 2.5.1.147), encoded by NZ_CP083761_1_2974 or NZ_CP083761_1_5267.